fatty acid biosynthesis initiation I in an organism or community that the file does not name
Subsystem of bin_176 (David-Lee86/min-com-choc), a genome-scale metabolic model of an organism or community that the file does not name. It holds 3 reactions and 6 genes.

reaction | equation | compartment | EC | gene rule | PMID
RXN0-5055 | acetyl-CoA + a [carboxyl-carrier protein dimer]-N6-carboxybiotinyl-L-lysine → malonyl-CoA + a [biotin carboxyl-carrier-protein dimer]-N6-biotinyl-L-lysine | cytosol | - | (bin_176_contig2_47403_48005_+) or (bin_176_contig2_47162_47464_+) or (bin_176_contig2_48147_48803_+) | -
malonyl-ACP:[acyl-carrier-protein] transferase | malonyl-CoA + a soluble [acyl-carrier protein] → CoA + a malonyl-[acp] | cytosol | - | bin_176_contig2_41706_42647_+ | -
beta-ketoacyl-ACP synthase (2) | acetyl-CoA + a malonyl-[acp] + H+ → an acetoacetyl-[acp] + CoA + CO2 | cytosol | - | (bin_176_contig2_13139_14113_+) or (bin_176_contig2_39364_40338_+) | -